glyphosate degradation III in an organism or community that the file does not name
Subsystem of filtered-Reactions.tbl (DriesClose/Validation-PaRMMoSaHN), a genome-scale metabolic model of an organism or community that the file does not name. It holds 6 reactions and 3 genes.

1. diphosphate phosphohydrolase (rxn00001_c0), EC 3.6.1.1
   H2O + PPi => 2 Phosphate + H+  (cytosol)
   Genes: BCPNCO_10975
   KEGG R00004; MetaNetX MNXR100808

2. Triphosphate phosphohydrolase (rxn00106_c0), EC 3.6.1.1
   H2O + Triphosphate => PPi + Phosphate + H+  (cytosol)
   Genes: BCPNCO_10975
   KEGG R00138; MetaNetX MNXR103069

3. AMP:diphosphate phospho-D-ribosyltransferase (rxn00139_c0), EC 2.4.2.8
   PRPP + Adenine => PPi + H+ + AMP  (cytosol)
   Genes: BCPNCO_11640 or BCPNCO_16360
   KEGG R00190; MetaNetX MNXR95482

4. GMP:diphosphate 5-phospho-alpha-D-ribosyltransferase (rxn00915_c0), EC 2.4.2.8
   PRPP + Guanine => PPi + H+ + GMP  (cytosol)
   Genes: BCPNCO_11640 or BCPNCO_16360
   KEGG R01229; MetaNetX MNXR100409

5. 1-(5'-Phosphoribosyl)-5-amino-4-imidazolecarboxamide:pyrophosphate phosphoribosyltransferase (rxn03039_c0), EC 2.4.2.7
   PRPP + 5-Amino-4-imidazolecarboxyamide => PPi + H+ + AICAR  (cytosol)
   Genes: BCPNCO_11640
   KEGG R04378; MetaNetX MNXR95483

6. adenine phosphoribosyltransferase (rxn12778_c0), EC 2.4.2.7
   PPi + H+ + AICAR <=> PRPP + C04051  (cytosol)
   Genes: BCPNCO_11640
   KEGG R04378; MetaNetX MNXR95483